# Carbapenem biosynthesis - Sphingopyxis sp. EG6
KEGG pathway speg00332
Organism: Sphingopyxis sp. EG6 (Prokaryotes > Bacteria > Alphaproteobacteria > Sphingopyxis)
Projected from a reference pathway through KEGG orthologs, so not all of it need apply to this organism.
Only part of this genome's gene assignments is listed here.
Class: Metabolism > Biosynthesis of other secondary metabolites

[Reactions]
* L-Glutamate => L-Glutamyl 5-phosphate. ATP + L-Glutamate <=> ADP + L-Glutamyl 5-phosphate (R00239, EC 2.7.2.11). Catalysed by glutamate 5-kinase: SPYCW_0488.
* L-Glutamyl 5-phosphate => L-Glutamate 5-semialdehyde. L-Glutamate 5-semialdehyde + Orthophosphate + NADP+ <=> L-Glutamyl 5-phosphate + NADPH + H+ (R03313, EC 1.2.1.41). Catalysed by glutamate-5-semialdehyde dehydrogenase: proA (SPYCW_0409).
